Glycine, serine and threonine metabolism in Pseudomonas putida KT2440
Subsystem of RA5 (SystemsBioinformatics/pub-data), a genome-scale metabolic model of Pseudomonas putida KT2440. It holds 37 reactions and 80 genes.

reaction | equation | compartment | EC | gene rule | PMID
O-phospho-L-serine phosphohydrolase | H2O + O-Phospho-L-serine <-> Orthophosphate + L-Serine | system | 3.1.3.3 | PP_4909 | -
L-serine ammonia-lyase | L-Serine <-> Ammonia + Pyruvate | system | 4.3.1.17, 4.3.1.19 | PP_3191 or PP_3446 or PP_5149 or PP_2930 or PP_0987 or PP_0297 or PP_3144 or PP_4430 | -
L-serine hydro-lyase (adding hydrogen sulfide, L-cysteine-forming) | L-Serine + Hydrogen sulfide <-> H2O + L-Cysteine | system | 4.2.1.22 | PP_4571 or PP_1113 | -
L-cystathionine cysteine-lyase (deaminating; 2-oxobutanoate-forming) | H2O + L-Cystathionine <-> Ammonia + L-Cysteine + 2-Oxobutanoate | system | 4.4.1.1 | PP_0659 or PP_4594 | -
L-threonine ammonia-lyase (2-oxobutanoate-forming) | L-Threonine <-> Ammonia + 2-Oxobutanoate | system | 4.3.1.19 | PP_3191 or PP_3446 or PP_5149 or PP_2930 or PP_4430 | -
5,10-Methylenetetrahydrofolate:glycine hydroxymethyltransferase | H2O + Glycine + 5,10-Methylenetetrahydrofolate <-> L-Serine + Tetrahydrofolate | system | 2.1.2.1 | PP_0322 or PP_0671 | -
L-serine hydro-lyase (adding homocysteine; L-cystathionine-forming) | L-Serine + L-Homocysteine <-> H2O + L-Cystathionine | system | 4.2.1.22 | PP_4571 or PP_1113 | -
CDP-diacylglycerol:L-serine 3-phosphatidyltransferase | L-Serine + CDP-diacylglycerol <-> CMP + Phosphatidylserine | system | 2.7.8.8 | PP_3664 or PP_4677 or PP_0731 | -
L-serine hydro-lyase [adding 1-C-(indol-3-yl)glycerol 3-phosphate; L-tryptophan and glyceraldehyde-3-phosphate-forming] | L-Serine + Indoleglycerol phosphate <-> H2O + L-Tryptophan + D-Glyceraldehyde 3-phosphate | system | 4.2.1.20 | PP_0082 or PP_0083 | -
S-aminomethyldihydrolipoylprotein:(6S)-tetrahydrofolate aminomethyltransferase (ammonia-forming) | Tetrahydrofolate + S-Aminomethyldihydrolipoylprotein <-> Ammonia + 5,10-Methylenetetrahydrofolate + Dihydrolipoylprotein | system | 2.1.2.10 | PP_0986 or PP_5194 | -
dihydrolipoylprotein:NAD+ oxidoreductase | NAD+ + Dihydrolipoylprotein -> NADH + H+ + Lipoylprotein | system | 1.8.1.4 | PP_5366 or PP_4187 or PP_4404 | -
glycine:lipoylprotein oxidoreductase (decarboxylating and acceptor-aminomethylating) | Glycine + Lipoylprotein <-> CO2 + S-Aminomethyldihydrolipoylprotein | system | 1.4.4.2 | PP_0988 or PP_5192 | -
choline:acceptor 1-oxidoreductase | Acceptor + Choline -> Reduced acceptor + Betaine aldehyde | system | 1.1.99.1 | PP_5064 or PP_0056 or PP_1949 | -
p-cumic alcohol:NAD+ oxidoreductase | H2O + NAD+ + Betaine aldehyde <-> NADH + 2 H+ + Betaine | system | 1.2.1.8 | PP_2487 or PP_3646 or PP_5063 or PP_1948 or PP_0708 or PP_5372 or PP_2694 or PP_5258 | -
p-Cumic alcohol:NADP+ oxidoreductase | H2O + NADP+ + Betaine aldehyde <-> NADPH + 2 H+ + Betaine | system | 1.2.1.8 | PP_2487 or PP_3646 or PP_5063 or PP_1948 or PP_0708 or PP_5372 or PP_2694 or PP_5258 | -
D-Glycerate:NAD+ 2-oxidoreductase | NAD+ + D-Glycerate <-> NADH + H+ + Hydroxypyruvate | system | 1.1.1.26, 1.1.1.29, 1.1.1.81 | PP_1707 or PP_4316 or PP_0762 or PP_2533 or PP_3225 or PP_4589 | -
D-Glycerate:NADP+ 2-oxidoreductase | NADP+ + D-Glycerate <-> NADPH + H+ + Hydroxypyruvate | system | 1.1.1.79, 1.1.1.81 | PP_1707 or PP_4316 or PP_3225 or PP_4589 | -
3-Phospho-D-glycerate:NAD+ 2-oxidoreductase | NAD+ + 3-Phospho-D-glycerate <-> NADH + H+ + 3-Phosphonooxypyruvate | system | 1.1.1.95 | PP_4316 or PP_2533 or PP_5155 or PP_3225 | -
3-Phosphoserine:2-oxoglutarate aminotransferase | 2-Oxoglutarate + O-Phospho-L-serine <-> L-Glutamate + 3-Phosphonooxypyruvate | system | 2.6.1.52 | PP_1768 | -
L-2,4-diaminobutyrate:2-oxoglutarate 4-aminotransferase | L-Glutamate + L-Aspartate 4-semialdehyde <-> 2-Oxoglutarate + L-2,4-Diaminobutanoate | system | 2.6.1.76 | PP_4223 or PP_4421 or PP_3718 or PP_2800 | -
N2-acetyl-L-2,4-diaminobutanoate amidohydrolase | H2O + N-alpha-Acetyl-L-2,4-diaminobutyrate <-> Acetate + L-2,4-Diaminobutanoate | system | 3.5.1.125 | PP_4423 | -
Creatine amidinohydrolase | H2O + Creatine <-> Urea + Sarcosine | system | 3.5.3.3 | PP_3667 | -
sarcosine:oxygen oxidoreductase (demethylating) | H2O + Oxygen + Sarcosine <-> Hydrogen peroxide + Glycine + Formaldehyde | system | 1.5.3.1 | PP_4457 or PP_0323 or PP_3775 or PP_0325 or PP_0324 or PP_0326 | -
Acetyl-CoA:glycine C-acetyltransferase | Acetyl-CoA + Glycine <-> CoA + L-2-Amino-3-oxobutanoic acid | system | 2.3.1.29 | PP_0363 | -
L-threonine acetaldehyde-lyase (glycine-forming) | L-Threonine <-> Glycine + Acetaldehyde | system | 4.1.2.5, 4.1.2.48 | PP_0321 | -
L-allo-threonine acetaldehyde-lyase (glycine-forming) | L-Allothreonine <-> Glycine + Acetaldehyde | system | 4.1.2.48, 4.1.2.49 | PP_0321 | -
ATP:L-homoserine O-phosphotransferase | ATP + L-Homoserine <-> ADP + O-Phospho-L-homoserine | system | 2.7.1.39 | PP_0121 | -
O-phospho-L-homoserine phosphate-lyase (adding water;L-threonine-forming) | H2O + O-Phospho-L-homoserine <-> Orthophosphate + L-Threonine | system | 4.2.3.1 | PP_1471 or PP_0662 | -
L-Homoserine:NAD+ oxidoreductase | NAD+ + L-Homoserine <-> NADH + H+ + L-Aspartate 4-semialdehyde | system | 1.1.1.3 | PP_1470 or PP_0664 | -
L-homoserine:NADP+ oxidoreductase | NADP+ + L-Homoserine <-> NADPH + H+ + L-Aspartate 4-semialdehyde | system | 1.1.1.3 | PP_1470 or PP_0664 | -
L-Aspartate-4-semialdehyde:NADP+ oxidoreductase (phosphorylating) | NADP+ + Orthophosphate + L-Aspartate 4-semialdehyde <-> NADPH + H+ + 4-Phospho-L-aspartate | system | 1.2.1.11 | PP_1989 or PP_1992 | -
ATP:L-aspartate 4-phosphotransferase | ATP + L-Aspartate <-> ADP + 4-Phospho-L-aspartate | system | 2.7.2.4 | PP_4473 | -
L-Aspartate-4-semialdehyde:NAD+ oxidoreductase | H2O + NAD+ + L-Aspartate 4-semialdehyde -> NADH + L-Aspartate + H+ | system | 1.2.1.- | PP_0213 or PP_4422 | -
aminoacetone:oxygen oxidoreductase(deaminating) | H2O + Oxygen + Aminoacetone -> Ammonia + Hydrogen peroxide + Methylglyoxal | system | 1.4.3.4, 1.4.3.21 | PP_4983 or PP_4155 | -
choline,reduced-ferredoxin:oxygen oxidoreductase | Oxygen + 2 H+ + Choline + 2 Reduced ferredoxin -> 2 H2O + 2 Oxidized ferredoxin + Betaine aldehyde | system | 1.14.15.7 | PP_5373 or PP_0315 | -
ectoine aminohydrolase | H2O + Ectoine <-> N-alpha-Acetyl-L-2,4-diaminobutyrate | system | 3.5.4.44 | PP_4432 | -
L-allo-threonine:NADP+ 3-oxidoreductase | NADP+ + L-Allothreonine -> NADPH + H+ + L-2-Amino-3-oxobutanoic acid | system | 1.1.1.381 | PP_0488 or PP_4862 or PP_1274 or PP_0429 or PP_2989 | -

Genes: PP_3191, PP_3446, PP_5149, PP_2930, PP_0987, PP_0297, PP_3144, PP_4430, PP_0363, PP_4473, PP_4909, PP_4457, PP_0323, PP_3775, PP_0325, PP_0324, PP_0326, PP_0321, PP_4571, PP_1113, PP_0322, PP_0671, PP_0659, PP_4594, PP_5064, PP_0056, PP_1949, PP_1707, PP_4316, PP_0762, PP_2533, PP_3225, PP_4589, PP_1471, PP_0662, PP_5155, PP_3667, PP_0121, PP_1470, PP_0664, PP_3664, PP_4677, PP_0731, PP_1989, PP_1992, PP_4983, PP_4155, PP_2487, PP_3646, PP_5063, PP_1948, PP_0708, PP_5372, PP_2694, PP_5258, PP_0082, PP_0083, PP_0988, PP_5192, PP_5366, PP_4187, PP_4404, PP_0986, PP_5194, PP_1768, PP_4223, PP_4421, PP_3718, PP_2800, PP_5373, PP_0315, PP_4432, PP_4423, PP_0213, PP_4422, PP_0488, PP_4862, PP_1274, PP_0429, PP_2989